Rectum.out.p_ctg.gfa.seq.fa.len.circular.fa.137 (ParkinsonLab/ChickenGIT_modeling): L-glutamine biosynthesis I
Organism: an organism or community that the file does not name
3 reactions and 1 gene.

- ATP + NH3 + L-Glutamate → ADP + Phosphate + H+ + L-Glutamine in the cytosol. L-Glutamate:ammonia ligase (ADP-forming) (EC 6.3.1.2), encoded by Rectum_out_p_ctg_gfa_seq_fa_len_circular_1194489_1195787.
- ATP + NH3 + Undecaprenyl-diphospho-N-acetylmuramoyl-(N-acetylglucosamine)-L-alanyl-D-glutamyl-L-lysyl-D-alanyl-D-alanine → ADP + Phosphate + H+ + Undecaprenyl-diphospho-N-acetylmuramoyl-(N-acetylglucosamine)-L-alanyl-D-glutaminyl-L-lysyl-D-alanyl-D-alanine in the cytosol. glutamine synthetase, putative (EC 6.3.1.2), encoded by Rectum_out_p_ctg_gfa_seq_fa_len_circular_1194489_1195787.
- ATP + NH3 + Undecaprenyl-diphospho-N-acetylmuramoyl--N-acetylglucosamine-L-ala-D-glu-meso-2-6-diaminopimeloyl-D-ala-D-ala → ADP + Phosphate + H+ + Undecaprenyl-diphospho-N-acetylmuramoyl-(N-acetylglucosamine)-L-alanyl-D-glutaminyl-meso-2,6-diaminopimeloyl-D-alanyl-D-alanine in the cytosol. glutamine synthetase, putative (EC 6.3.1.2), encoded by Rectum_out_p_ctg_gfa_seq_fa_len_circular_1194489_1195787.